One subsystem of KBase model GCF_000185805.1, a genome-scale metabolic model of Thermovibrio ammonificans HB-1: 11 reactions and 8 genes.
The model file names no subsystems; reactions are grouped by the subsystem or pathway that their identifiers have in BiGG, VMH, KEGG or MetaCyc, so a group may be only a fragment of its pathway.

reaction | equation | compartment | EC | gene rule | PMID
ATP:pantothenate 4'-phosphotransferase | ATP + PAN <=> ADP + H+ + 4-phosphopantothenate | cytosol | 2.7.1.33 | THEAM_RS09390 | -
(R)-4'-Phosphopantothenate:L-cysteine ligase | CTP + L-Cysteine + 4-phosphopantothenate => PPi + CMP + 2 H+ + (R)-4'-Phosphopantothenoyl-L-cysteine | cytosol | 6.3.2.5 | THEAM_RS05200 | -
N-[(R)-4'-Phosphopantothenoyl]-L-cysteine carboxy-lyase | H+ + (R)-4'-Phosphopantothenoyl-L-cysteine => CO2 + Phosphopantetheine | cytosol | 4.1.1.36 | THEAM_RS05200 | -
ATP:pantetheine-4'-phosphate adenylyltransferase | ATP + Phosphopantetheine <=> PPi + Dephospho-CoA | cytosol | 2.7.7.3 | THEAM_RS02510 | -
ATP:dephospho-CoA 3'-phosphotransferase | ATP + Dephospho-CoA => ADP + CoA + H+ | cytosol | 2.7.1.24 | THEAM_RS06335 | -
(R)-4'-Phosphopantothenate:L-cysteine ligase | ATP + L-Cysteine + 4-phosphopantothenate => PPi + AMP + 2 H+ + (R)-4'-Phosphopantothenoyl-L-cysteine | cytosol | 6.3.2.5, 6.3.2.51 | THEAM_RS05200 | -
(R)-Pantoate:NADP+ 2-oxidoreductase | NADP + Pantoate <=> NADPH + H+ + 2-Dehydropantoate | cytosol | 1.1.1.169 | THEAM_RS02365 or THEAM_RS02715 | -
5,10-Methylenetetrahydrofolate:3-methyl-2-oxobutanoate hydroxymethyltransferase | H2O + 3-Methyl-2-oxobutanoate + 5-10-Methylenetetrahydrofolate <=> Tetrahydrofolate + 2-Dehydropantoate | cytosol | 2.1.2.11 | THEAM_RS03585 | -
2,3-Dihydroxy-3-methylbutanoate:NADP+ oxidoreductase (isomerizing) | NADPH + H+ + ALCTT <=> NADP + 2,3-Dihydroxy-isovalerate | cytosol | 1.1.1.86 | THEAM_RS02365 | -
2,3-Dihydroxy-3-methylbutanoate hydro-lyase | 2,3-Dihydroxy-isovalerate => H2O + 3-Methyl-2-oxobutanoate | cytosol | 4.2.1.9 | THEAM_RS02735 | -
CoA:apo-[acyl-carrier-protein] pantetheinephosphotransferase | CoA + apo-ACP => Adenosine 3-5-bisphosphate + ACP | cytosol | 2.7.8.-, 2.7.8.7 | - | -

Subsystem: Pantothenate and CoA biosynthesis